AGORA2 Bacillus pseudomycoides Rock3 17: Purine catabolism
Organism: Bacillus pseudomycoides Rock3 17
11 reactions and 18 genes.

reaction | equation | compartment | EC | gene rule | PMID
5AIZCDC: 5aizc decarboxylase | 5-amino-1-(5-phospho-D-ribosyl)imidazole-4-carboxylate + H+ → 5-amino-1-(5-phospho-D-ribosyl)imidazole + CO2 | cytosol | 4.1.1.21 | (Bacillus_pseudomycoides_Rock3_17__.RAST.CDS.349 and Bacillus_pseudomycoides_Rock3_17__.RAST.CDS.348) or Bacillus_pseudomycoides_Rock3_17__.RAST.CDS.348 or Bacillus_pseudomycoides_Rock3_17__.RAST.CDS.349 | -
ADNUC: adenosine hydrolase | Adenosine + H2O → Adenine + D-ribose | cytosol | 3.2.2.8 | Bacillus_pseudomycoides_Rock3_17__.RAST.CDS.2482 or Bacillus_pseudomycoides_Rock3_17__.RAST.CDS.2287 or Bacillus_pseudomycoides_Rock3_17__.RAST.CDS.2967 or Bacillus_pseudomycoides_Rock3_17__.RAST.CDS.959 | -
PUNP2: Purine-Nucleoside Phosphorylase (Deoxyadenosine) | 2-deoxyadenosine + phosphate ⇌ 2-Deoxy-D-ribose 1-phosphate + Adenine | cytosol | 2.4.2.1 | Bacillus_pseudomycoides_Rock3_17__.RAST.CDS.4405 or Bacillus_pseudomycoides_Rock3_17__.RAST.CDS.1387 or Bacillus_pseudomycoides_Rock3_17__.RAST.CDS.3559 | -
PUNP4: Purine-Nucleoside Phosphorylase (Deoxyguanosine) | Deoxyguanosine + phosphate ⇌ 2-Deoxy-D-ribose 1-phosphate + Guanine | cytosol | 2.4.2.1, 2.4.2.4 | Bacillus_pseudomycoides_Rock3_17__.RAST.CDS.4405 or Bacillus_pseudomycoides_Rock3_17__.RAST.CDS.3559 or Bacillus_pseudomycoides_Rock3_17__.RAST.CDS.1387 | -
PUNP6: Purine-Nucleoside Phosphorylase (Deoxyinosine) | Deoxyinosine + phosphate ⇌ 2-Deoxy-D-ribose 1-phosphate + Hypoxanthine | cytosol | 2.4.2.1, 2.4.2.4 | Bacillus_pseudomycoides_Rock3_17__.RAST.CDS.3559 or Bacillus_pseudomycoides_Rock3_17__.RAST.CDS.1387 or Bacillus_pseudomycoides_Rock3_17__.RAST.CDS.4405 | -
PUNP5: Purine-Nucleoside Phosphorylase (Inosine) | Inosine + phosphate ⇌ Hypoxanthine + alpha-D-Ribose 1-phosphate | cytosol | 2.4.2.1, 2.4.2.15 | Bacillus_pseudomycoides_Rock3_17__.RAST.CDS.4405 or Bacillus_pseudomycoides_Rock3_17__.RAST.CDS.1387 or Bacillus_pseudomycoides_Rock3_17__.RAST.CDS.3559 | -
PUNP3: Purine-Nucleoside Phosphorylase (Guanosine) | Guanosine + phosphate ⇌ Guanine + alpha-D-Ribose 1-phosphate | cytosol | 2.4.2.1, 2.4.2.15 | Bacillus_pseudomycoides_Rock3_17__.RAST.CDS.4405 or Bacillus_pseudomycoides_Rock3_17__.RAST.CDS.1387 or Bacillus_pseudomycoides_Rock3_17__.RAST.CDS.3559 | -
NTD11: 5-Nucleotidase (IMP) | H2O + IMP → Inosine + phosphate | cytosol | 3.1.3.5, 3.1.3.99 | Bacillus_pseudomycoides_Rock3_17__.RAST.CDS.1297 or Bacillus_pseudomycoides_Rock3_17__.RAST.CDS.3544 | -
XPPT: xanthine phosphoribosyltransferase | 5-Phospho-alpha-D-ribose 1-diphosphate + Xanthine → Diphosphate + Xanthosine 5-phosphate | cytosol | 2.4.2.22, 2.4.2.8 | 526999.3.2657.peg | -
XPPTr: Xanthine phosphoribosyltransferase, reversible | Diphosphate + Xanthosine 5-phosphate ⇌ 5-Phospho-alpha-D-ribose 1-diphosphate + Xanthine | cytosol | 2.4.2.22, 2.4.2.8 | (Bacillus_pseudomycoides_Rock3_17__.RAST.CDS.63 or Bacillus_pseudomycoides_Rock3_17__.RAST.CDS.4322) or Bacillus_pseudomycoides_Rock3_17__.RAST.CDS.1423 | -
r0502: Xanthine:NAD+ Oxidoreductase | H2O + NAD+ + Xanthine → H+ + NADH + Urate | cytosol | 1.17.1.4 | Bacillus_pseudomycoides_Rock3_17__.RAST.CDS.1640 and Bacillus_pseudomycoides_Rock3_17__.RAST.CDS.1639 and Bacillus_pseudomycoides_Rock3_17__.RAST.CDS.1641 | -

Genes: Bacillus_pseudomycoides_Rock3_17__.RAST.CDS.349, Bacillus_pseudomycoides_Rock3_17__.RAST.CDS.348, Bacillus_pseudomycoides_Rock3_17__.RAST.CDS.2482, Bacillus_pseudomycoides_Rock3_17__.RAST.CDS.2287, Bacillus_pseudomycoides_Rock3_17__.RAST.CDS.2967, Bacillus_pseudomycoides_Rock3_17__.RAST.CDS.959, Bacillus_pseudomycoides_Rock3_17__.RAST.CDS.1297, Bacillus_pseudomycoides_Rock3_17__.RAST.CDS.3544, Bacillus_pseudomycoides_Rock3_17__.RAST.CDS.4405, Bacillus_pseudomycoides_Rock3_17__.RAST.CDS.1387, Bacillus_pseudomycoides_Rock3_17__.RAST.CDS.3559, 526999.3.2657.peg, Bacillus_pseudomycoides_Rock3_17__.RAST.CDS.63, Bacillus_pseudomycoides_Rock3_17__.RAST.CDS.4322, Bacillus_pseudomycoides_Rock3_17__.RAST.CDS.1423, Bacillus_pseudomycoides_Rock3_17__.RAST.CDS.1640, Bacillus_pseudomycoides_Rock3_17__.RAST.CDS.1639, Bacillus_pseudomycoides_Rock3_17__.RAST.CDS.1641